Cardiolipin Biosynthesis CL(a-13:0/17:0/17:0/i-18:0) (SMP0302230)

Organism: Mus musculus
Category: Metabolite Pathway / Metabolic

Description
Cardiolipin (CL) is an important component of the inner mitochondrial membrane where it constitutes about 20% of the total lipid composition. It is essential for the optimal function of numerous enzymes that are involved in mitochondrial energy metabolism (Wikipedia). Cardiolipin biosynthesis occurs mainly in the mitochondria, but there also exists an alternative synthesis route for CDP-diacylglycerol that takes place in the endoplasmic reticulum. This second route may supplement this pathway. All membrane-localized enzymes are coloured dark green in the image. First, dihydroxyacetone phosphate (or glycerone phosphate) from glycolysis is used by the cytosolic enzyme glycerol-3-phosphate dehydrogenase [NAD(+)] to synthesize sn-glycerol 3-phosphate. Second, the mitochondrial outer membrane enzyme glycerol-3-phosphate acyltransferase esterifies an acyl-group to the sn-1 position of sn-glycerol 3-phosphate to form 1-acyl-sn-glycerol 3-phosphate (lysophosphatidic acid or LPA). Third, the enzyme 1-acyl-sn-glycerol-3-phosphate acyltransferase converts LPA into phosphatidic acid (PA or 1,2-diacyl-sn-glycerol 3-phosphate) by esterifying an acyl-group to the sn-2 position of the glycerol backbone. PA is then transferred to the inner mitochondrial membrane to continue cardiolipin synthesis. Fourth, magnesium-dependent phosphatidate cytidylyltransferase catalyzes the conversion of PA into CDP-diacylglycerol. Fifth, CDP-diacylglycerol--glycerol-3-phosphate 3-phosphatidyltransferase synthesizes phosphatidylglycerophosphate (PGP). Sixth, phosphatidylglycerophosphatase and protein-tyrosine phosphatase dephosphorylates PGP to form phosphatidylglycerol (PG). Last, cardiolipin synthase catalyzes the synthesis of cardiolipin by transferring a phosphatidyl group from a second CDP-diacylglycerol to PG. It requires a divalent metal cation cofactor.

Reactions among these elements
1. Dihydroxyacetone phosphate + NADH => Glycerol 3-phosphate + NAD; enzyme: Glycerol-3-phosphate dehydrogenase [NAD(+)], cytoplasmic (Gpd1)
2. Anteisotridecanoyl-CoA + Glycerol 3-phosphate => Coenzyme A + LysoPA(a-13:0/0:0); enzyme: Glycerol-3-phosphate acyltransferase

Proteins
Glycerol-3-phosphate dehydrogenase [NAD(+)], cytoplasmic (Gpd1, P13707); Glycerol-3-phosphate dehydrogenase [NAD(+)], cytoplasmic (Gpd1, Q5DTS5); 1-Acyl-sn-glycerol-3-phosphate acyltransferase epsilon (Agpat5, Q9D1E8); 1-acyl-sn-glycerol-3-phosphate acyltransferase epsilon (Agpat5, Q8CGN6); Phosphatidate cytidylyltransferase 2 (Cds2, Q99L43); Phosphatidate cytidylyltransferase 2 (Cds2, Q6NSU1); CDP-diacylglycerol--glycerol-3-phosphate 3-phosphatidyltransferase, mitochondrial (Pgs1, Q8BHF7); CDP-diacylglycerol--glycerol-3-phosphate 3-phosphatidyltransferase, mitochondrial (Pgs1, Q8R4R7); Phosphatidylglycerophosphatase and protein-tyrosine phosphatase 1 (Ptpmt1, Q66GT5); Phosphatidylglycerophosphatase and protein-tyrosine phosphatase 1 (Ptpmt1, Q9D622); Glycerol-3-phosphate acyltransferase

Genes in the diagram
Gpam

Metabolites
Anteisotridecanoyl-CoA; Coenzyme A; Cytidine monophosphate; Cytidine triphosphate; Dihydroxyacetone phosphate; Glycerol 3-phosphate; Heptadecanoyl-CoA; Hydrogen Ion; LysoPA(a-13:0/0:0); NAD; NADH; PG(16:0/16:0); Phosphate; Pyrophosphate; Water

References
PMID 3027100, PMID 3755721, PMID 3015943, PMID 1721057, PMID 16682971, PMID 16141072